Vitamin B6 metabolism in Staphylococcus sp. SM3655
Subsystem of 2807625.3 (emmamglass/PATHGENN), a genome-scale metabolic model of Staphylococcus sp. SM3655. It holds 7 reactions and 8 genes.
The model file names no subsystems; reactions are grouped by the subsystem or pathway that their identifiers have in BiGG, VMH, KEGG or MetaCyc, so a group may be only a fragment of its pathway.
Identifiers like sau:SA0537 are KEGG genes, often of other species, which seem to stand in for this genome's matching genes.

1. 2.7.1.35 (Plastidal) (rxn38692_c), EC 2.7.1.-
   Pyridoxol + ATP ⇌ Pyridoxine phosphate + ADP + H+  (cytosol)
   Genes: sau:SA0537 or rsk:RSKD131_0231

2. 2.7.1.35 (Plastidal) (rxn38694_c)
   PM + ATP ⇌ Pyridoxamine phosphate + ADP + H+  (cytosol)
   Genes: sau:SA0537 or rsk:RSKD131_0231

3. O-Phospho-4-hydroxy-L-threonine phospho-lyase (adding water) (rxn03446_c), EC 4.2.3.1
   4-(Phosphonooxy)-threonine + H2O → 4-Hydroxy-L-threonine + Phosphate  (cytosol)
   Genes: sam:MW1216 or cfm:BJL90_20215

4. PYRIDOXINE-4-DEHYDROGENASE-RXN (rxn38275_c), EC 1.1.1.65
   NADP + Pyridoxol ⇌ NADPH + H+ + Pyridoxal  (cytosol)
   Genes: pcay:FRD00_18030 or eda:GWR55_17120 or lcy:LC20004_06985

5. Rxnbwi-11.D (rxn38691_c), EC 2.7.1.35
   Pyridoxal + ATP ⇌ Pyridoxal phosphate + ADP + H+  (cytosol)
   Genes: sau:SA0537 or rsk:RSKD131_0231

6. NAD-dependent threonine 4-phosphate dehydrogenase (rxn03951_c), EC 1.1.1.262
   NAD + 4-(Phosphonooxy)-threonine ⇌ 2-Amino-3-oxo-4-phosphonooxybutyrate + NADH + H+  (cytosol)
   Genes: rhj:HZY79_12550

7. rxn05116 (rxn05116_c)
   H+ + 2-Amino-3-oxo-4-phosphonooxybutyrate → 3-Amino-2-oxopropyl phosphate + CO2  (cytosol)
   Genes: rhj:HZY79_12550